CDP-diacylglycerol biosynthesis III in an organism that the file does not name
Subsystem of halo_metacyc_kegg (Halo-GEM), a genome-scale metabolic model of an organism that the file does not name. It holds 3 reactions and 3 genes.

1. phosphatidate cytidylyltransferase;CTP:phosphatidate cytidyltransferase;CDP-diacylglycerol synthase, EC 2.7.7.41
   CTP + 1-acyl-2-hexadecenoyl-sn-glycero-3-phosphate + H+ -> CDP-DAG + diphosphate  (system)
   Genes: TD01GL000528

2. glycerol-3-phosphate dehydrogenase, EC 1.1.1.94
   glycerone phosphate + NADH-P-OR-NOP + H+ -> sn-glycerol 3-phosphate + NAD(P)+  (system)
   Genes: TD01GL002360

3. phosphate acyltransferase, EC 2.3.1.274
   Acyl-[acyl-carrier protein] + phosphate <-> Acyl carrier protein + Acyl-Phosphates  (system)
   Genes: TD01GL002269

Genes: TD01GL000528, TD01GL002360, TD01GL002269